Transport, extracellular in Pseudomonas aeruginosa B136 33
Subsystem of AGORA2 Pseudomonas aeruginosa B136 33, a genome-scale metabolic model of Pseudomonas aeruginosa B136 33, version 2.01. It holds 4 reactions and 2 genes.
Reactions are grouped by the subsystem they have in other AGORA2 strains.

1. N(alpha)-Benzyloxycarbonyl-L-leucine diffusion extracellular to periplasm
   N(alpha)-Benzyloxycarbonyl-L-leucine [extracellular] <-> N(alpha)-Benzyloxycarbonyl-L-leucine [periplasm]

2. Benzamide diffusion extracellular to periplasm
   Benzamide [extracellular] <-> Benzamide [periplasm]

3. NADH:flavorubredoxin oxidoreductase, EC 1.7.1.14
   H+ + NADH + 2 Nitric oxide -> H2O + Nitrous oxide + NAD+  (cytoplasm)
   Genes: G655_RS02635 or G655_RS02640

4. Toluene diffusion extracellular to periplasm
   Toluene [extracellular] <-> Toluene [periplasm]